RNA degradation - Rhizobium etli CFN 42
KEGG pathway ret03018
Organism: Rhizobium etli CFN 42 (Prokaryotes > Bacteria > Alphaproteobacteria > Rhizobium)
The steps and any description are KEGG's general ones. This genome's genes are matched to them by orthology.
Class: Genetic Information Processing > Folding, sorting and degradation

The correct processing, quality control and turnover of cellular RNA molecules are critical to many aspects in the expression of genetic information. In eukaryotes, two major pathways of mRNA decay exist and both pathways are initiated by poly(A) shortening of the mRNA. In the 5' to 3' pathway, this is followed by decapping which then permits the 5' to 3' exonucleolytic degradation of transcripts. In the 3' to 5' pathway, the exosome, a large multisubunit complex, plays a key role. The exosome exists in archaeal cells, too. In bacteria, endoribonuclease E, a key enzyme involved in RNA decay and processing, organizes a protein complex called degradosome. RNase E or R interacts with the phosphate-dependent exoribonuclease polynucleotide phosphorylase, DEAD-box helicases, and additional factors in the RNA-degrading complex.

Genes:
ialA (RHE_CH04080): nucleoside polyphosphate hydrolase protein [K08311; EC 3.6.1.-]
rne (RHE_CH01645): ribonuclease E protein [K08300; EC 3.1.26.12]
eno (RHE_CH01931): 2-phosphoglycerate dehydratase (enolase) protein [K01689; EC 4.2.1.11]
pnp (RHE_CH00111): polyribonucleotide nucleotidyltransferase protein [K00962; EC 2.7.7.8]
rhlE2 (RHE_CH03152): ATP-dependent RNA helicase protein [K11927; EC 5.6.2.7]
rnr (RHE_CH01637): exoribonuclease protein [K12573; EC 3.1.13.1]
deaD (RHE_CH02179): ATP-dependent RNA helicase protein [K05592; EC 5.6.2.7]
recQ (RHE_CH02953): ATP-dependent DNA helicase protein [K03654; EC 5.6.2.4]
rho (RHE_CH04124): transcription termination factor protein [K03628]
RHE_CH01621: putative metallo-beta-lactamase family protein [K12574; EC 3.1.-.-]
dnaK (RHE_CH00145): chaperone protein (Heat shock protein 70) [K04043]
groELch1 (RHE_CH00828): 60 kDa chaperonin, heat shock protein [K04077; EC 5.6.1.7]
groELch3 (RHE_CH01271): 60 kDa chaperonin, heat shock protein [K04077; EC 5.6.1.7]
groELch2 (RHE_CH01239): 60 kDa chaperonin, heat shock protein [K04077; EC 5.6.1.7]
groELf (RHE_PF00330): 60 kDa chaperonin, heat shock protein [K04077; EC 5.6.1.7]
nfrA (RHE_CH01954): probable RNA-binding protein (host factor I protein) [K03666]
ppk (RHE_CH01491): polyphosphate kinase protein [K00937; EC 2.7.4.1]
RHE_PC00203: hypothetical conserved protein [K22468; EC 2.7.4.34]
RHE_CH00507: hypothetical conserved protein [K22468; EC 2.7.4.34]
papS (RHE_CH03049): poly(A) polymerase protein [K00970; EC 2.7.7.19]
